One subsystem of Lactobacillus murinus strain UBA3408 (Tjmoutinho/Lactobacillus), a genome-scale metabolic model of Ligilactobacillus murinus: 18 reactions and 14 genes.
The model file names no subsystems; reactions are grouped by the subsystem or pathway that their identifiers have in BiGG, VMH, KEGG or MetaCyc, so a group may be only a fragment of its pathway.

reaction | equation | compartment | EC | gene rule | PMID
3-O-alpha-D-Galactosyl-1D-myo-inositol galactohydrolase | H2O + Galactinol <=> Galactose + L-Inositol | cytosol | 3.2.1.22 | 1622_._18_._peg_._1092 | -
Epimelibiose galactohydrolase | H2O + Epimelibiose <=> Galactose + D-Mannose | cytosol | 3.2.1.22 | 1622_._18_._peg_._1092 | -
melibiose galactohydrolase | H2O + Melibiose <=> D-Glucose + Galactose | cytosol | 3.2.1.22 | 1622_._18_._peg_._627 or 1622_._18_._peg_._1092 | -
Galactosylglycerol galactohydrolase | H2O + Galactosylglycerol <=> Glycerol + Galactose | cytosol | 3.2.1.22 | 1622_._18_._peg_._1092 | -
ATP:D-galactose 1-phosphotransferase | ATP + Galactose <=> ADP + H+ + D-Galactose 1-phosphate | cytosol | 2.7.1.6 | 1622_._18_._peg_._629 | -
UTP:alpha-D-galactose-1-phosphate uridylyltransferase | UTP + D-Galactose 1-phosphate <=> PPi + UDP-galactose | cytosol | 2.7.7.10 | 1622_._18_._peg_._628 or 1622_._18_._peg_._903 | -
UDP-D-galactopyranose furanomutase | UDP-galactose <=> UDP-D-galacto-1,4-furanose | cytosol | 5.4.99.9 | 1622_._18_._peg_._36 | -
Melibiitol galactohydrolase | H2O + Melibiitol <=> Galactose + Sorbitol | cytosol | 3.2.1.22 | 1622_._18_._peg_._1092 | -
D-Galactose 6-phosphate ketol-isomerase | 6-Phospho-D-galactose <=> D-Tagatose 6-phosphate | cytosol | 5.3.1.26 | 1622_._18_._peg_._1585 or 1622_._18_._peg_._1723 | -
UTP:D-Tagatose 6-phosphate 1-phosphotransferase | UTP + D-Tagatose 6-phosphate <=> UDP + H+ + D-Tagatose 1,6-biphosphate | cytosol | 2.7.1.11 | 1622_._18_._peg_._732 or 1622_._18_._peg_._783 | -
CTP:D-Tagatose 6-phosphate 1-phosphotransferase | CTP + D-Tagatose 6-phosphate <=> H+ + CDP + D-Tagatose 1,6-biphosphate | cytosol | 2.7.1.11 | 1622_._18_._peg_._732 or 1622_._18_._peg_._783 | -
ATP:D-tagatose-6-phosphate 1-phosphotransferase | ATP + D-Tagatose 6-phosphate <=> ADP + H+ + D-Tagatose 1,6-biphosphate | cytosol | 2.7.1.11, 2.7.1.144, 2.7.1.56 | 1622_._18_._peg_._1057 or (1622_._18_._peg_._732 or 1622_._18_._peg_._783) or 1622_._18_._peg_._629 | -
ITP:D-Tagatose 6-phosphate 1-phosphotransferase | ITP + D-Tagatose 6-phosphate <=> H+ + IDP + D-Tagatose 1,6-biphosphate | cytosol | 2.7.1.11 | 1622_._18_._peg_._732 or 1622_._18_._peg_._783 | -
D-tagatose 1,6-bisphosphate D-glyceraldehyde-3-phosphate-lyase (glycerone-phosphate-forming) | D-Tagatose 1,6-biphosphate <=> Glycerone-phosphate + Glyceraldehyde3-phosphate | cytosol | 4.1.2.40 | 1622_._18_._peg_._1533 | -
a-galactosidase (stachyose) | H2O + Stachyose => Galactose + Melitose | cytosol | 3.2.1.22 | 1622_._18_._peg_._627 or 1622_._18_._peg_._1092 | -
Raffinose galactohydrolase | H2O + Melitose => Sucrose + Galactose | cytosol | 3.2.1.22 | 1622_._18_._peg_._627 or 1622_._18_._peg_._1092 | -
sucrose glucohydrolase | H2O + Sucrose => D-Glucose + D-Fructose | cytosol | 3.2.1.10, 3.2.1.20, 3.2.1.48 | 1622_._18_._peg_._574 or 1622_._18_._peg_._855 | -
rxn03838 | H2O + Manninotriose => Galactose + Melibiose | cytosol | 3.2.1.22 | 1622_._18_._peg_._627 or 1622_._18_._peg_._1092 | -

Genes: 1622_._18_._peg_._732, 1622_._18_._peg_._783, 1622_._18_._peg_._1092, 1622_._18_._peg_._1057, 1622_._18_._peg_._629, 1622_._18_._peg_._1533, 1622_._18_._peg_._574, 1622_._18_._peg_._855, 1622_._18_._peg_._36, 1622_._18_._peg_._1585, 1622_._18_._peg_._1723, 1622_._18_._peg_._627, 1622_._18_._peg_._628, 1622_._18_._peg_._903

Subsystem: Galactose metabolism